698737.3 (emmamglass/PATHGENN): Biotin metabolism
Organism: Staphylococcus lugdunensis HKU09-01
4 reactions and 4 genes.
The model file names no subsystems; reactions are grouped by the subsystem or pathway that their identifiers have in BiGG, VMH, KEGG or MetaCyc, so a group may be only a fragment of its pathway.
Identifiers like sgl:SG1466 are KEGG genes, often of other species, which seem to stand in for this genome's matching genes.

1. 7,8-Diaminononanoate:carbon-dioxide cyclo-ligase, EC 6.3.3.3
   7-8-Diaminononanoate + ATP + CO2 => Dethiobiotin + ADP + Phosphate + 3 H+  (cytosol)
   Genes: sgl:SG1466

2. Biotin:CoA ligase (AMP-forming), EC 6.2.1.11, 6.3.4.10, 6.3.4.11
   BIOT + ATP => Biotinyl-5-AMP + PPi  (cytosol)
   Genes: slg:SLGD_01449 or wci:WS105_0555

3. Biotinyl-5'-AMP:apo-[carboxylase] ligase (AMP-forming), EC 6.3.4.10, 6.3.4.11, 6.3.4.15
   Apo-[carboxylase] + Biotinyl-5-AMP <=> AMP + 2 H+ + Holo-[carboxylase]  (cytosol)
   Genes: slg:SLGD_01449 or wci:WS105_0555

4. S-Adenosyl-L-Methionine:Malonyl-Coa O-Methyltransferase, EC 2.1.1.197
   S-Adenosyl-L-methionine + Malonyl-CoA <=> Malonyl-CoA methyl ester + S-Adenosyl-homocysteine  (cytosol)
   Genes: van:VAA_03227